Glutathione metabolism in Streptococcus gordonii
Subsystem of 1302.322 (emmamglass/ProbioticsAndWomensHealth), a genome-scale metabolic model of Streptococcus gordonii. It holds 6 reactions and 9 genes.
The model file names no subsystems; reactions are grouped by the subsystem or pathway that their identifiers have in BiGG, VMH, KEGG or MetaCyc, so a group may be only a fragment of its pathway.
The model names genes by KEGG entries, such as sgo:SGO_1611. These are probably homologs, not this organism's own genes.

1. Isocitrate Dehydrogenase (Nadp+), EC 1.1.1.42
   NADP + Isocitrate => NADPH + CO2 + 2-Oxoglutarate  (cytosol)
   Genes: sgo:SGO_1611

2. Cytosol Aminopeptidase, EC 3.4.11.1, 3.4.11.2, 3.4.11.23
   R-S-Cysteinylglycine + H2O <=> R-S-Alanine + Glycine  (cytosol)
   Genes: sgo:SGO_1069

3. L-cysteinylglycine dipeptidase, EC 3.4.11.1, 3.4.11.2, 3.4.11.23
   Cys-Gly + H2O <=> Glycine + L-Cysteine  (cytosol)
   Genes: sgo:SGO_1069

4. Gamma-Glutamylcysteine Synthetase, EC 6.3.2.2
   ATP + L-Glutamate + L-Cysteine => gamma-Glutamylcysteine + ADP + Phosphate + H+  (cytosol)
   Genes: sgo:SGO_1990 or sgy:Sgly_0924

5. GLUTATHIONE PEROXIDASE 6, EC 1.11.1.9
   H2O2 + 2 GSH => 2 H2O + Oxidized glutathione  (cytosol)
   Genes: sgo:SGO_0758 or hyz:AXW84_14840 or cpip:CJF12_03405

6. Glutathione Reductase (Nadph), EC 1.6.4.2, 1.8.1.7
   NADPH + H+ + Oxidized glutathione <=> NADP + 2 GSH  (cytosol)
   Genes: sgo:SGO_0749 or llm:llmg_2331

Genes: sgo:SGO_0758, hyz:AXW84_14840, cpip:CJF12_03405, sgo:SGO_0749, llm:llmg_2331, sgo:SGO_1611, sgo:SGO_1069, sgo:SGO_1990, sgy:Sgly_0924